Sulfur relay system - Chlamydia trachomatis RC-J/953
KEGG pathway cthj04122
Organism: Chlamydia trachomatis RC-J/953 (Prokaryotes > Bacteria > Chlamydiota > Chlamydia)
Genes are placed on KEGG's reference pathway by orthology. The organism may not use every step.
Class: Genetic Information Processing > Folding, sorting and degradation

[Genes]
CTRC953_01325: putative cysteine desulfurase [K04487; EC 2.8.1.7]
CTRC953_03800: cysteine desulfurase [K04487; EC 2.8.1.7]
mnmA (CTRC953_01470): tRNA-specific 2-thiouridylase MnmA [K00566; EC 2.8.1.13]
